Fermentations: Mixed acid in Acinetobacter baumannii ATCC 17978
Subsystem of Acinetobacter_baumannii_ATCC_17978_SEED_model (yw595/SEED), a genome-scale metabolic model of Acinetobacter baumannii ATCC 17978. It holds 3 reactions and 5 genes.

1. ATP:acetate phosphotransferase, EC 2.7.2.15
   ATP + Acetate + H+ ⇌ ADP + Acetylphosphate  (cytosol)
   Genes: peg.482

2. Ethanol:NAD+ oxidoreductase, EC 1.1.1.1
   NAD + Ethanol ⇌ NADH + H+ + Acetaldehyde  (cytosol)
   Genes: (peg.2163) or (peg.2210) or (peg.3543)

3. Orthophosphate:oxaloacetate carboxyl-lyase (phosphorylating), EC 4.1.1.31
   Phosphate + Oxaloacetate + 2 H+ ⇌ H2O + CO2 + Phosphoenolpyruvate  (cytosol)
   Genes: peg.3557